1352.14893 (emmamglass/ProbioticsAndWomensHealth), a genome-scale metabolic model of an organism or community that the file does not name: subsystems with one or two reactions
The model file names no subsystems; reactions are grouped by the subsystem or pathway that their identifiers have in BiGG, VMH, KEGG or MetaCyc, so a group may be only a fragment of its pathway.
Identifiers like efc:EFAU004_01093 are KEGG genes, often of other species, which seem to stand in for this genome's matching genes.

pyruvate fermentation to acetate and lactate I
- NAD + CoA + Pyruvate <=> NADH + Acetyl-CoA + CO2 in the cytosol. Pyruvate Dehydrogenase (EC 1.2.1.-, 1.2.1.M10, 1.2.4.1), encoded by efc:EFAU004_01093 or efc:EFAU004_01094 or efc:EFAU004_01091 or efc:EFAU004_01092.

ribose phosphorylation
- Ribose <=> beta-D-Ribofuranose in the cytosol. D-Ribose Pyranase (EC 5.-.-.-, 5.4.99.-, 5.4.99.62), encoded by efc:EFAU004_00441.

lactose degradation II
- 3-Ketolactose + H2O <=> 3-Keto-beta-D-galactose + beta-D-Glucose in the cytosol. 3-Ketolactose Hydrolase (EC 3.2.1.23), encoded by pmw:B2K_29645 or efau:EFAU085_01667 or efc:EFAU004_01583 or fmg:HYN48_03960.

Biosynthesis of unsaturated fatty acids
- 3-Oxostearoyl-CoA + NADPH + H+ <=> 3-Hydroxystearoyl-CoA + NADP in the cytosol. rxn07573 (EC 1.1.1.-), encoded by efc:EFAU004_00167 or efc:EFAU004_01321 or ppla:BBI15_04045 or mpli:E1742_00135.

Citrate cycle (TCA cycle)
- Succinate + Q <=> Fumarate + QH2 in the cytosol. Complex_II (EC 1.3.5.1), encoded by vte:BHY08_06880 or crn:CAR_c23730 or efc:EFAU004_00664.
- ATP + Pyruvate + H2CO3 => ADP + Phosphate + Oxaloacetate + H+ in the cytosol. Pyruvic Carboxylase (EC 6.4.1.1), encoded by efc:EFAU004_01084.

N-Glycan biosynthesis
- GDP-mannose + Dolichyl phosphate + H+ <=> Dolichyl phosphate D-mannose + GDP in the cytosol. GDPmannose:dolichyl-phosphate O-beta-D-mannosyltransferase (EC 2.4.1.83), encoded by mag:amb1082 or nph:NP_4658A.

Naphthalene degradation
- (2-Naphthyl)methanol + NAD <=> 2-Naphthaldehyde + NADH + H+ in the cytosol. Alcohol:Nad+ Oxidoreductase (EC 1.1.1.1), encoded by eft:M395_01510 or bal:BACI_c34570 or efc:EFAU004_00239 or lros:LROSL1_0248 or reh:H16_B1699.
- 1-Naphthalenemethanol + NAD <=> 1-Naphthaldehyde + NADH + H+ in the cytosol. 1-Hydroxymethylnaphthalene:Nad+ Oxidoreductase (EC 1.1.1.1), encoded by eft:M395_01510 or bal:BACI_c34570 or efc:EFAU004_00239 or lros:LROSL1_0248 or reh:H16_B1699.

Fatty Acid Degradation
- 1-Alcohol + NAD <=> RCHO + NADH + H+ in the cytosol. primary_alcohol:NAD+ oxidoreductase (EC 1.1.1.1, 1.1.1.71), encoded by eft:M395_01510 or bal:BACI_c34570 or efc:EFAU004_00239 or lros:LROSL1_0248 or reh:H16_B1699.
- H2O + Crotonyl-CoA <=> (S)-3-Hydroxybutyryl-CoA in the cytosol. Probable Enoyl-Coa Hydratase/Isomerase (EC 4.2.1.-, 4.2.1.17, 4.2.1.55), encoded by dex:HWD60_13890.

Tyrosine metabolism
- 3,4-Dihydroxymandelaldehyde + NADH + H+ <=> 3,4-Dihydroxyphenylethyleneglycol + NAD in the cytosol. 3,4-Dihydroxyphenylglycolaldehyde Reductase (EC 1.1.1.1), encoded by eft:M395_01510 or bal:BACI_c34570 or efc:EFAU004_00239 or lros:LROSL1_0248 or reh:H16_B1699.
- L-Tyrosine + H+ => Tyramine + CO2 in the cytosol. L Tyrosine Carboxy Lyase Tyramine Forming (EC 4.1.1.25, 4.1.1.28), encoded by mme:Marme_2120.

Retinol metabolism
- Retinol + NAD <=> Retinal + NADH + H+ in the cytosol. Retinol Dehydrogenase (EC 1.1.1.1, 1.1.1.105), encoded by eft:M395_01510 or bal:BACI_c34570 or lros:LROSL1_0248 or reh:H16_B1699.

cyanate degradation
- H2CO3 + H+ <=> H2O + CO2 in the cytosol. Carbonic acid hydro-lyase (EC 4.2.1.1), encoded by efc:EFAU004_00960 or sur:STAUR_2177 or ase:ACPL_6843.

superpathway of seleno-compound metabolism
- O-Acetyl-L-serine + Selenide <=> Selenocysteine + Acetate in the cytosol. O3-Acetyl-L-serine acetate-lyase (adding hydrogen sulfide) (EC 2.5.1.47), encoded by efc:EFAU004_00464 or efc:EFAU004_01006.

Ascorbate and aldarate metabolism
- L-Ascorbate + Protein N-pros-phosphohistidine <=> L-Ascorbate 6-phosphate + Protein histidine in the cytosol. rxn07486 (EC 2.7.1.69), encoded by efc:EFAU004_00939 or pih:UB51_09680 or vpn:A21D_03954 or bli:BL01774 or eft:M395_01660 or crn:CAR_50p170 or eav:EH197_03245 or efc:EFAU004_00938 or efc:EFAU004_01270 or eft:M395_01435 or blh:BaLi_c05120 or efc:EFAU004_01271 or eft:M395_01430 or bcir:C2I06_15950 or eft:M395_01655 or efc:EFAU004_01272.
- H2O + L-Ascorbate 6-phosphate <=> 3-keto-L-gulonate-6-phosphate in the cytosol. L-ascorbate 6-phosphate lactonase (EC 3.1.1.-), encoded by ppsc:EHS13_04900 or efc:EFAU004_01273.

Styrene degradation
- Acrylamide + H2O => Acrylate + NH3 in the cytosol. Acrylamidase (EC 3.5.1.4), encoded by efc:EFAU004_00894 or vei:Veis_0353 or lagg:B0E33_10030.
- 3-Vinylcatechol + O2 => 2-Hydroxy-6-oxoocta-2,4,7-trienoate + H+ in the cytosol. rxn03704 (EC 1.13.11.2), encoded by efc:EFAU004_02325.

Cyanoamino acid metabolism
- H2O + (R)-Prunasin <=> Mandelonitrile + ALPHA-D-GLUCOSE in the cytosol. (R)-Prunasin beta-D-glucohydrolase (EC 3.2.1.118), encoded by noa:BKM31_32915 or now:GBF35_11770 or efau:EFAU085_02770.
- (R)-Prunasin + ALPHA-D-GLUCOSE <=> (R)-Amygdalin + H2O in the cytosol. amygdalin beta-glucosidase (EC 3.2.1.117), encoded by noa:BKM31_32915 or now:GBF35_11770 or efau:EFAU085_02770.

superpathway of cytosolic glycolysis (plants), pyruvate dehydrogenase and TCA cycle
- 2-Oxoglutarate + NAD + CoA <=> Succinyl-CoA + NADH + CO2 in the cytosol. 2-Oxoglutarate dehydrogenase complex (EC 1.2.1.M9, 1.2.4.2, 1.8.1.4), encoded by efc:EFAU004_01091.

molybdenum cofactor biosynthesis
- Molybdate + 5'-O-{[({[(5aR,8R,9aR)-2-amino-4-oxo-6-sulfanyl-7-sulfido-3,5,5a,8,9a,10-hexahydro-4H-pyrano[3,2-g]pteridin-8-yl]methoxy}phosphinato)oxy]phosphinato}adenosine + H+ <=> Mo-molybdopterin + H2O + AMP in the cytosol. Adenylyl-Molybdopterin:Molybdate Molybdate Transferase (Amp-Forming) (EC 2.10.1.1), encoded by aai:AARI_04680 or lxl:KDY119_02433 or iva:Isova_2221.

Butanoate metabolism
- Butanal + NAD + CoA <=> Butyryl-CoA + NADH + H+ in the cytosol. butanal dehydrogenase (EC 1.2.1.10, 1.2.1.57, 1.2.1.87), encoded by efc:EFAU004_00239.
- H+ + (2S)-2-hydroxy-2-methyl-3-oxobutanoate => (-)-acetoin + CO2 in the cytosol. (S)-2-Hydroxy-2-Methyl-3-Oxobutanoate Carboxy-Lyase (EC 4.1.1.5), encoded by efc:EFAU004_01801.

trehalose degradation I (low osmolarity)
- H2O + Trehalose 6-phosphate <=> beta-D-Glucose + beta-D-Glucose 6-phosphate in the cytosol. R06113 (EC 3.2.1.122, 3.2.1.93), encoded by efc:EFAU004_01280 or efc:EFAU004_00447 or elp:P12B_c3817.

Phosphonate and phosphinate metabolism
- Ciliatine + Pyruvate <=> L-Alanine + Phosphonoacetaldehyde in the cytosol. (2-Aminoethyl)phosphonate:pyruvate aminotransferase (EC 2.6.1.37), encoded by efm:M7W_1185.
- Phosphonoacetaldehyde + H2O => Phosphate + H+ + Acetaldehyde in the cytosol. 2-Phosphonoacetaldehyde phosphonohydrolase (EC 3.11.1.1), encoded by efm:M7W_1184.

Histidine metabolism
- L-Histidinol + NAD <=> NADH + H+ + L-Histidinal in the cytosol. Histidinol dehydrogenase (EC 1.1.1.23), encoded by bcv:Bcav_2396.
- L-Histidinal + H2O + NAD <=> L-Histidine + NADH + 2 H+ in the cytosol. Histidinal dehydrogenase (EC 1.1.1.23), encoded by bcv:Bcav_2396.

Lipoic acid metabolism
- (R)-Lipoic acid + ATP => PPi + Lipoyl-AMP in the cytosol. ATP:lipoate adenylyltransferase (EC 2.7.7.63), encoded by efc:EFAU004_00732 or pbor:BSF38_04413.
- Lipoyl-AMP + Apoprotein <=> Protein N6-(lipoyl)lysine + AMP + 2 H+ in the cytosol. rxn07585 (EC 2.7.7.63), encoded by efc:EFAU004_00732 or pbor:BSF38_04413.

enterobacterial common antigen biosynthesis
- Undecaprenylphosphate + UDP-N-acetylglucosamine <=> Undecaprenyl diphospho N-acetyl-glucosamine + UMP in the cytosol. Udp-N-Acetyl-D-Glucosamine:Undecaprenyl-Phosphate N-Acetyl-D-Glucosamine Phosphotransferase (EC 2.7.8.33), encoded by efc:EFAU004_01398 or dti:Desti_2538.

beta-Alanine metabolism
- L-Aspartate + H+ => beta-Alanine + CO2 in the cytosol. L-Aspartate 1-Carboxy-Lyase (Beta-Alanine-Forming) (EC 4.1.1.11, 4.1.1.15), encoded by vni:VIBNI_A2557 or mme:Marme_2120.
- 3-Hydroxypropanoyl-CoA <=> Acrylyl-CoA + H2O in the cytosol. 3-Hydroxypropionyl-CoA hydro-lyase (EC 4.2.1.116, 4.2.1.17), encoded by dex:HWD60_13890.

Limonene and pinene degradation
- (4S,7R)-4-Isopropenyl-7-methyl-2-oxo-oxepanone + H2O => (3S)-6-Hydroxy-3-isopropenyl-heptanoate + H+ in the cytosol. 4-isopropenyl-7-methyloxepan-2-one lactonohydrolase (EC 3.1.1.83), encoded by lmoi:VV02_16325.
- Perillyl alcohol + NAD <=> Perillaldehyde + NADH + H+ in the cytosol. Perillyl-alcohol:NAD+ oxidoreductase (EC 1.1.1.144), encoded by ag:AAC25032.

Caprolactam degradation
- 2-Oxepanone + H2O => 6-Hydroxyhexanoate + H+ in the cytosol. epsilon-Caprolactone lactonohydrolase (EC 3.1.1.-, 3.1.1.17), encoded by lmoi:VV02_16325.
- N-Cyclohexylformamide + H+ <=> Cyclohexyl isocyanide + H2O in the cytosol. N-cyclohexylformamide hydro-lyase (EC 4.2.1.103), encoded by sip:N597_07555.

Carbon fixation pathways in prokaryotes
- NAD + Succinate <=> NADH + H+ + Fumarate in the cytosol. Nadh-Dependent Fumarate Reductase (EC 1.3.1.6), encoded by trd:THERU_02775 or hth:HTH_1512.
- NADP + Propionyl-CoA <=> NADPH + H+ + Acrylyl-CoA in the cytosol. Propanoyl-Coa:Nadp+ 2-Oxidoreductase, Nucleus (EC 1.3.1.-, 1.3.1.84), encoded by efc:EFAU004_00670.

beta-alanine biosynthesis II
- ATP + CoA + Propionate => PPi + AMP + H+ + Propionyl-CoA in the cytosol. Propionate--Coa Ligase (EC 6.2.1.1, 6.2.1.17), encoded by llm:llmg_0627.

Aminoacyl-tRNA biosynthesis
- Glu-tRNA(Gln) + H2O + ATP + L-Glutamine <=> Gln-tRNA(Gln) + ADP + Phosphate + L-Glutamate + H+ in the cytosol. Glu-Trna(Gln):L-Glutamine Amido-Ligase(Adp-Forming) (EC 6.3.5.7), encoded by efc:EFAU004_01652 or mru:mru_1426 or efc:EFAU004_01653 or efc:EFAU004_01654.
- Asn-tRNA(Asn) + ADP + Phosphate + L-Glutamate + 2 H+ <=> Asp-tRNA(Asn) + H2O + ATP + L-Glutamine in the cytosol. Asp-tRNA(Asn):L-glutamine amido-ligase (ADP-forming) (EC 6.3.5.6), encoded by efc:EFAU004_01652 or efc:EFAU004_01653 or efc:EFAU004_01654.

Penicillin and cephalosporin biosynthesis
- Cephalosporin C + H2O <=> Deacetylcephalosporin C + Acetate + H+ in the cytosol. Cephalosporin-C acetylhdrolase (EC 3.1.1.41), encoded by bcoh:BC6307_05935.

glycerol degradation V
- Glycerone + Phosphoenolpyruvate => Pyruvate + Glycerone-phosphate in the cytosol. Phosphoenolpyruvate:glycerone phosphotransferase (EC 2.7.1.121), encoded by efc:EFAU004_00393 or efc:EFAU004_00392 or efc:EFAU004_00394 or cai:Caci_1098 or rle:RL1751.

Arachidonic acid metabolism
- 15(S)-HPETE + 2 GSH => 15(S)-HETE + H2O + Oxidized glutathione in the cytosol. Glutathione: 15-HPETE oxidoreductase (EC 1.11.1.9), encoded by efc:EFAU004_00461.
- 5(S)-HPETE + 2 GSH => 5-HETE + H2O + Oxidized glutathione in the cytosol. Glutathione: 5-HPETE oxidoreductase (EC 1.11.1.9), encoded by efc:EFAU004_00461.

unsaturated, even numbered fatty acid beta-oxidation
- 3-Hydroxybutanoyl-CoA <=> H2O + Crotonyl-CoA in the cytosol. Atech2 (EC 4.2.1.119, 4.2.1.17, 4.2.1.55), encoded by dex:HWD60_13890.

Flavone and flavonol biosynthesis
- Luteolin 7-O-[beta-D-glucuronosyl-(1->2)-beta-D-glucuronide]-4'-O-beta-D- glucuronide + H2O <=> Luteolin 7-O-beta-D-diglucuronide + beta-D-Glucuronic acid in the cytosol. beta-D-glucuronoside glucuronosohydrolase (EC 3.2.1.31), encoded by cpe:CPE0147.

Fluorobenzoate degradation
- 5-Fluoromuconolactone + H2O <=> F- + 2 H+ + Maleylacetate in the cytosol. 5-fluoromuconolactone lactonohydrolase (EC 3.1.1.45), encoded by llu:AKJ09_01258.
- 4-Fluoromuconolactone + H2O <=> 2 H+ + F- + Maleylacetate in the cytosol. 4-fluoromuconolactone lactonohydrolase (EC 3.1.1.45), encoded by llu:AKJ09_01258.

Toluene degradation
- 2-Chloro-5-methyl-cis-dienelactone + H2O <=> 2-Chloro-5-methylmaleylacetate + H+ in the cytosol. Dienelactone Hydrolase (EC 3.1.1.45), encoded by llu:AKJ09_01258.
- 3-Chloro-2-methylmaleylacetate + H+ => 3-Chloro-2-methyldienelactone + H2O in the cytosol. Dienelactone Hydrolase (EC 3.1.1.45), encoded by llu:AKJ09_01258.

Biosynthesis of ansamycins
- Aminofructose 6-phosphate + ribose-5-phosphate <=> Iminoerythrose 4-phosphate + Sedoheptulose7-phosphate in the cytosol. 1-deoxy-1-imino-D-erythrose 4-phosphate synthase (EC 2.2.1.1), encoded by efc:EFAU004_01009 or apv:Apar_0129.

Synthesis and degradation of ketone bodies
- Acetoacetyl-CoA + H2O + Acetyl-CoA => HMG-CoA + CoA + H+ in the cytosol. Hydroxymethylglutaryl Coa Synthase, Mitochondrial (EC 2.3.3.10, 4.1.3.5), encoded by efc:EFAU004_01240.

Lipopolysaccharide biosynthesis
- KDO + CTP => CMP-KDO + PPi + H+ in the cytosol. CTP:3-deoxy-D-manno-octulosonate cytidylyltransferase (EC 2.7.7.38), encoded by lyj:FKV23_08795.
- UDP-2,3-bis(3-hydroxytetradecanoyl)glucosamine + Lipid X <=> Lipid A disaccharide + UDP in the cytosol. Udp-2,3-Bis(3-Hydroxytetradecanoyl)Glucosamine:2,3-Bis-(3-Hydroxytetradecanoyl)-Alpha-D-Glucosaminyl-1-Phosphate 2,3-Bis(3-Hydroxytetradecanoyl)-Glucosaminyltransferase (EC 2.4.1.182), encoded by bacc:BRDCF_p905.

Steroid hormone biosynthesis
- Estrone 3-sulfate + H2O => Estrone + Sulfate + H+ in the cytosol. Estrone 3-sulfate sulfohydrolase (EC 3.1.6.1, 3.1.6.2), encoded by vir:X953_15095.

Butirosin and neomycin biosynthesis
- NAD + FMNH2 <=> NADH + FMN + H+ in the cytosol. FMNH2:NAD+ oxidoreductase (EC 1.5.1.-, 1.5.1.29, 1.5.1.39), encoded by lde:LDBND_1905.
- Butirosin B <=> Butirosin A in the cytosol. R08911 (EC 5.1.3.-), encoded by ag:BAE07069.

vancomycin resistance I
- ATP + D-Alanine + D-Lactate <=> (2R)-2-(D-Alanyloxy)propanoic acid + ADP + Phosphate in the cytosol. D-Alanine:(R)-Lactate Ligase (Adp-Forming) (EC 6.1.2.1), encoded by plv:ERIC2_c07960.

citrate lyase activation
- Dephospho-CoA + ATP <=> 2'-(5''-triphosphoribosyl)-3'-dephospho-CoA + Adenine in the cytosol. Atp:3'-Dephospho-Coa 5-Triphosphoribosyltransferase (EC 2.4.2.52, 2.7.8.25), encoded by auh:AWM75_07060.

Biosynthesis of vancomycin group antibiotics
- (S)-4-Hydroxymandelate + FMN <=> 4-Hydroxybenzoylformate + FMNH2 in the cytosol. rxn04482, encoded by mrm:A7982_09601.

Ether lipid metabolism
- Plasmenylethanolamine + H2O <=> 2-Acyl-1-(1-alkenyl)-sn-glycero-3-phosphate + H+ + Aminoethanol in the cytosol. R07385 (EC 3.1.4.4), encoded by hsz:ACP92_12375.

nitrate reduction II (assimilatory)
- 6 Oxidized-ferredoxins + 2 H2O + NH3 <=> 6 Reduced-ferredoxins + 7 H+ + Nitrite in the cytosol. Ferredoxin-Nitrite Reductase (EC 1.7.7.1), no gene assigned.

nitrite-dependent anaerobic methane oxidation
- 2 NO <=> O2 + N2 in the cytosol. R09996, no gene assigned.

iron reduction and absorption
- 2 Fe2+ [extracellular] <=> 2 Fe2+ [cytosol]. RXN-9458.ce, no gene assigned.

nitrogen fixation II (flavodoxin)
- H2O + ATP + 7 H+ + N2 + 6 Reduced-flavodoxins <=> ADP + Phosphate + 2 NH3 + 6 Oxidized-flavodoxins in the cytosol. Reduced Flavodoxin:Dinitrogen Oxidoreductase (Atp-Hydrolysing) (EC 1.19.6.1), no gene assigned.

L-lysine biosynthesis I
- Pyruvate + L-Aspartate4-semialdehyde => Dihydrodipicolinate + 2 H2O + H+ in the cytosol. L-Aspartate-4-Semialdehyde Hydro-Lyase (Adding Pyruvate And Cyclizing) (EC 4.2.1.52), no gene assigned.

nitrate reduction I (denitrification)
- Nitrite [extracellular] + Nitrate [extracellular] <=> Nitrite [cytosol] + Nitrate [cytosol]. Trans-Rxn0-239.Cp, no gene assigned.